AGORA2 Helicobacter pylori Hp P 4c: Pyrimidine synthesis
Organism: Helicobacter pylori Hp P 4c
9 reactions and 11 genes.
Reactions are grouped by the subsystem they have in other AGORA2 strains.

1. Carbamoyl-Phosphate Synthase (Glutamine-Hydrolysing) (CBPS), EC 6.3.5.5
   2 ATP + L-glutamine + H2O + Bicarbonate -> 2 ADP + Carbamoyl phosphate + L-glutamate + 2 H+ + phosphate  (cytoplasm)
   Genes: 992102.3.1298_1.peg or 992102.3.1530_4.peg

2. aspartate carbamoyltransferase (ASPCT), EC 2.1.3.2
   L-aspartate + Carbamoyl phosphate -> N-Carbamoyl-L-aspartate + H+ + phosphate  (cytoplasm)
   Genes: 992102.3.603_5.peg

3. Dihydroorotase (DHORTS), EC 3.5.2.3
   (S)-dihydroorotate + H2O <-> N-Carbamoyl-L-aspartate + H+  (cytoplasm)
   Genes: 992102.3.803_6.peg

4. CTP Synthase (Glutamine) (CTPS2), EC 6.3.4.2
   ATP + L-glutamine + H2O + UTP -> ADP + CTP + L-glutamate + 2 H+ + phosphate  (cytoplasm)
   Genes: 992102.3.584_19.peg

5. dihydoorotic acid dehydrogenase (quinone8) (DHORD2), EC 1.3.5.2
   (S)-dihydroorotate + Ubiquinone-8 -> Orotate + Ubiquinol-8  (cytoplasm)
   Genes: 992102.3.676_7.peg

6. Orotidine-5-phosphate pyrophosphate phosphoribosyltransferase (OROTPT), EC 2.4.2.10
   Orotate + 5-Phospho-alpha-D-ribose 1-diphosphate -> Orotidine 5-phosphate + Diphosphate  (cytoplasm)
   Genes: 992102.3.1553_13.peg

7. Orotidine-5-Phosphate Decarboxylase (OMPDC), EC 4.1.1.23
   H+ + Orotidine 5-phosphate -> CO2 + UMP  (cytoplasm)
   Genes: 992102.3.237_14.peg

8. dihydroorotic acid (menaquinone-8) (DHORD5), EC 1.3.5.2
   (S)-dihydroorotate + Menaquinone 8 -> Menaquinol 8 + Orotate  (cytoplasm)
   Genes: 992102.3.676_7.peg

9. yUMP synthetase (YUMPS), EC 4.2.1.70
   alpha-D-Ribose 5-phosphate + uracil <-> H2O + Pseudouridine 5-phosphate  (cytoplasm)
   Genes: (unknown gene and AYS34_RS05195) or (unknown gene and AYS34_RS04685 and AYS34_RS00265 and unknown genes

Genes: 992102.3.603_5.peg, 992102.3.1298_1.peg, 992102.3.1530_4.peg, 992102.3.584_19.peg, 992102.3.676_7.peg, 992102.3.803_6.peg, 992102.3.237_14.peg, 992102.3.1553_13.peg, AYS34_RS05195, AYS34_RS04685, AYS34_RS00265